One subsystem of Lactobacillus delbrueckii subsp. delbrueckii strain TUA4408L (Tjmoutinho/Lactobacillus), a genome-scale metabolic model of Lactobacillus delbrueckii subsp. delbrueckii: 10 reactions and 6 genes.
The model file names no subsystems; reactions are grouped by the subsystem or pathway that their identifiers have in BiGG, VMH, KEGG or MetaCyc, so a group may be only a fragment of its pathway.

1. 5,10-methylenetetrahydrofolate:NADP+ oxidoreductase, EC 1.5.1.5
   NADP + 5-10-Methylenetetrahydrofolate <-> NADPH + 5-10-Methenyltetrahydrofolate  (cytosol)
   Genes: 83684_._7_._peg_._315 and 83684_._7_._peg_._315

2. 5,10-Methenyltetrahydrofolate 5-hydrolase(decyclizing), EC 3.5.4.9
   H2O + 5-10-Methenyltetrahydrofolate <-> H+ + 10-Formyltetrahydrofolate  (cytosol)
   Genes: 83684_._7_._peg_._1972 or (83684_._7_._peg_._315 and 83684_._7_._peg_._315)

3. Formate:tetrahydrofolate ligase (ADP-forming), EC 6.3.4.3
   ATP + Formate + Tetrahydrofolate <-> ADP + Phosphate + 10-Formyltetrahydrofolate  (cytosol)
   Genes: 83684_._7_._peg_._1972

4. rxn03005, EC 2.1.2.2
   2 H+ + Tetrahydrofolate + N-Formyl-GAR <-> H2O + 5-10-Methenyltetrahydrofolate + GAR  (cytosol)
   Genes: 83684_._7_._peg_._332

5. S-Aminomethyldihydrolipoylprotein:(6S)-tetrahydrofolate aminomethyltransferase (ammonia-forming), EC 2.1.2.10
   H2O + 5-10-Methenyltetrahydrofolate <-> H+ + 5-Formyltetrahydrofolate  (cytosol)
   Genes: 83684_._7_._peg_._332

6. 5-Formyltetrahydrofolate:L-glutamate N-formiminotransferase, EC 2.1.2.5
   L-Glutamate + 5-Formyltetrahydrofolate <-> H+ + Tetrahydrofolate + N-Formyl-L-glutamate  (cytosol)
   Genes: 83684_._7_._peg_._302

7. 5,6,7,8-Tetrahydrofolate:NADP+ oxidoreductase, EC 1.5.1.3
   NADP + Tetrahydrofolate <-> NADPH + H+ + Dihydrofolate  (cytosol)
   Genes: 83684_._7_._peg_._1807

8. Dihydrofolate:NADP+ oxidoreductase, EC 1.5.1.3
   NADP + Dihydrofolate <-> NADPH + H+ + Folate  (cytosol)
   Genes: 83684_._7_._peg_._1807

9. 5-Formyltetrahydrofolate cyclo-ligase (ADP-forming), EC 6.3.3.2
   ATP + 5-Formyltetrahydrofolate -> ADP + Phosphate + 5-10-Methenyltetrahydrofolate  (cytosol)
   Genes: 83684_._7_._peg_._371

10. 5-methyltetrahydrofolate:NADP+ oxidoreductase, EC 1.5.1.20
   NADPH + H+ + 5-10-Methylenetetrahydrofolate -> NADP + 5-Methyltetrahydrofolate  (cytosol)

Subsystem: One carbon pool by folate